One subsystem of C_symbiosum (DriesClose/Validation-PaRMMoSaHN), a genome-scale metabolic model of an organism or community that the file does not name: 11 reactions and 1 gene.

reaction | equation | compartment | EC | gene rule | PMID
2-Chloro-2,5-dihydro-5-oxofuran-2-acetate lyase (decyclizing) | 2-Chloro-5-oxo-2,5-dihydrofuran-2-acetate <=> H+ + 3-Chloro-cis,cis-muconate | cytosol | 5.5.1.7 | NOEMGP_17180 | -
rxn06910 | 3-Chloro-cis,cis-muconate <=> Cl- + 4-Carboxymethylenebut-2-en-4-olide | cytosol | 5.5.1.7 | NOEMGP_17180 | -
rxn03693 | Cl- + trans-2-Chlorodienelactone <=> 2,5-Dichloro-cis,cis-muconate | cytosol | 5.5.1.7 | NOEMGP_17180 | -
2-chloro-2,5-dihydro-5-oxofuran-2-acetate lyase | 2,3,5-Trichloro-cis,cis-muconate <=> Cl- + 2,5-Dichloro-carboxymethylenebut-2-en-4-olide | cytosol | 5.5.1.7 | NOEMGP_17180 | -
2-chloro-2,5-dihydro-5-oxofuran-2-acetate lyase (decyclizing) | 2-Chloro-cis,cis-muconate <=> Cl- + trans-4-Carboxymethylenebut-2-en-4-olide | cytosol | 5.5.1.7 | NOEMGP_17180 | -
2,3,5-trichlorodienelactone lyase (decyclizing) | Tetrachloro-cis,cis-muconate <=> Cl- + 2,3,5-Trichlorodienelactone | cytosol | 5.5.1.7 | NOEMGP_17180 | -
chloromuconate cycloisomerase | 3,5-Dichloro-2-methylmuconolactone <=> H+ + Cl- + 3-Chloro-2-methyldienelactone | cytosol | 5.5.1.7 | NOEMGP_17180 | -
chloromuconate cycloisomerase | 3,5-Dichloro-2-methylmuconate <=> Cl- + 2-Chloro-5-methyl-cis-dienelactone | cytosol | 5.5.1.7 | NOEMGP_17180 | -
4-Methylmuconolactone lyase (decyclizing) | 4-Methylmuconolactone <=> H+ + 3-Methyl-cis,cis-muconate | cytosol | 5.5.1.7 | NOEMGP_17180 | -
5-fluoromuconolactone lyase (decyclizing) | H+ + 2-Fluoro-cis,cis-muconate => 5-Fluoromuconolactone | cytosol | 5.5.1.7 | NOEMGP_17180 | -
chloromuconate chloromuconate | H+ + 3,5-Dichloro-2-methylmuconate <=> 3,5-Dichloro-2-methylmuconolactone | cytosol | 5.5.1.7 | NOEMGP_17180 | -

Subsystem: 3-chlorocatechol degradation I (ortho)